One subsystem of iEcun (maureencarey/paradigm), a genome-scale metabolic model of an organism or community that the file does not name: 5 reactions.
The model file names no subsystems; reactions are grouped by the subsystem or pathway that their identifiers have in BiGG, VMH, KEGG or MetaCyc, so a group may be only a fragment of its pathway.

- Nicotinate + 0.5 O2 → 6-Hydroxynicotinate in the cytoplasm. Nicotinic acid 6 Hydroxylase, no gene assigned. MetaNetX MNXR101859.
- 6-Hydroxynicotinate + 2 H+ + Nicotinamide adenine dinucleotide - reduced + O2 → CO2 + 2,5-Dihydroxypyridine + H2O + Nicotinamide adenine dinucleotide in the cytoplasm. 6 hydroxynicotinic acid monooxygenase (EC 1.14.13.114), no gene assigned. Rhea 27335, 27334; KEGG R08764; MetaNetX MNXR95097.
- 2,5-Dihydroxypyridine + O2 → H+ + N-Formyl maleamic acid in the cytoplasm. 2 5 dihydroxypyridine dioxygenase (EC 1.13.11.9), no gene assigned. Rhea 27522, 27524; KEGG R09125; MetaNetX MNXR103381.
- H2O + N-Formyl maleamic acid → Formate + H+ + Maleamate in the cytoplasm. N Formyl maleate deformylase (EC 3.5.1.106), no gene assigned. Rhea 30843, 30844; KEGG R09126; MetaNetX MNXR101944.
- Maleate → Fumarate in the cytoplasm. Maleate cis trans isomerase (EC 5.2.1.1), no gene assigned. Rhea 13171, 13169; KEGG R01087; MetaNetX MNXR101342.

Subsystem: Aromatic Compounds Degradation, Nicotinic acid pathway